modelGb7_bin9 (Angione-Lab/XTREAM-WP2-metabolic-modelling): Purine and Pyrimidine Biosynthesis
Organism: an organism or community that the file does not name
15 reactions and 8 genes.
The model file names no subsystems; reactions are grouped by the subsystem or pathway that their identifiers have in BiGG, VMH, KEGG or MetaCyc, so a group may be only a fragment of its pathway.

1. Adenylosuccinate synthase (ADSS), EC 6.3.4.4
   L-Aspartate + GTP + IMP -> N6-(1,2-Dicarboxyethyl)-AMP + GDP + 2 H+ + Phosphate  (cytosol)
   Genes: NODE_444_length_30224_cov_49_228877

2. Adenylsuccinate lyase (ADSL1r), EC 4.3.2.2
   N6-(1,2-Dicarboxyethyl)-AMP <-> AMP + Fumarate  (cytosol)

3. Adenylosuccinate lyase (ADSL2r), EC 4.3.2.2
   (S)-2-[5-Amino-1-(5-phospho-D-ribosyl)imidazole-4-carboxamido]succinate <-> 5-Amino-1-(5-Phospho-D-ribosyl)imidazole-4-carboxamide + Fumarate  (cytosol)

4. Phosphoribosylaminoimidazolecarboxamide formyltransferase (AICART), EC 2.1.2.3
   10-Formyltetrahydrofolate + 5-Amino-1-(5-Phospho-D-ribosyl)imidazole-4-carboxamide <-> 5-Formamido-1-(5-phospho-D-ribosyl)imidazole-4-carboxamide + 5,6,7,8-Tetrahydrofolate  (cytosol)
   Genes: NODE_12_length_90086_cov_47_362353

5. IMP cyclohydrolase (IMPC), EC 2.1.2.3, 3.5.4.10
   H2O + IMP <-> 5-Formamido-1-(5-phospho-D-ribosyl)imidazole-4-carboxamide  (cytosol)
   Genes: NODE_12_length_90086_cov_47_362353

6. Aspartate carbamoyltransferase (ASPCT), EC 2.1.3.2
   L-Aspartate + Carbamoyl phosphate -> N-Carbamoyl-L-aspartate + H+ + Phosphate  (cytosol)
   Genes: NODE_288_length_35831_cov_48_299698

7. Dihydroorotase (DHORTS), EC 3.5.2.3
   (S)-Dihydroorotate + H2O <-> N-Carbamoyl-L-aspartate + H+  (cytosol)
   Genes: NODE_5181_length_10040_cov_66_792889 or NODE_52201_length_2845_cov_51_117563

8. CTP synthase (glutamine) (CTPS2), EC 6.3.4.2
   ATP + L-Glutamine + H2O + UTP -> ADP + CTP + L-Glutamate + 2 H+ + Phosphate  (cytosol)
   Genes: NODE_30187_length_3925_cov_42_753747

9. Guanylate kinase  GMPdATP (GK2), EC 2.7.4.8
   DATP + GMP <-> DADP + GDP  (cytosol)

10. Glutamine phosphoribosyldiphosphate amidotransferase (GLUPRT), EC 2.4.2.14
   L-Glutamine + H2O + 5-Phospho-alpha-D-ribose 1-diphosphate -> L-Glutamate + Diphosphate + 5-Phospho-beta-D-ribosylamine  (cytosol)
   Genes: NODE_12_length_90086_cov_47_362353

11. Phosphoribosylglycinamide synthase (PRAGSr), EC 6.3.4.13
   ATP + Glycine + 5-Phospho-beta-D-ribosylamine <-> ADP + N1-(5-Phospho-D-ribosyl)glycinamide + H+ + Phosphate  (cytosol)

12. GAR transformylase-T (GART), EC 2.1.2.-
   ATP + Formate + N1-(5-Phospho-D-ribosyl)glycinamide -> ADP + N2-Formyl-N1-(5-phospho-D-ribosyl)glycinamide + H+ + Phosphate  (cytosol)

13. Phosphoribosylformylglycinamidine synthase (PRFGS), EC 6.3.5.3
   ATP + N2-Formyl-N1-(5-phospho-D-ribosyl)glycinamide + L-Glutamine + H2O -> ADP + 2-(Formamido)-N1-(5-phospho-D-ribosyl)acetamidine + L-Glutamate + 2 H+ + Phosphate  (cytosol)
   Genes: NODE_2537_length_14174_cov_54_271336

14. IMP dehydrogenase (IMPD), EC 1.1.1.205
   H2O + IMP + NAD+ -> H+ + NADH + Xanthosine 5'-phosphate  (cytosol)
   Genes: NODE_58538_length_2649_cov_76_519275

15. Phosphoribosylaminoimidazolesuccinocarboxamide synthase (PRASCSi), EC 6.3.2.6
   5-amino-1-(5-phospho-D-ribosyl)imidazole-4-carboxylate + L-Aspartate + ATP -> (S)-2-[5-Amino-1-(5-phospho-D-ribosyl)imidazole-4-carboxamido]succinate + ADP + H+ + Phosphate  (cytosol)

Genes: NODE_444_length_30224_cov_49_228877, NODE_12_length_90086_cov_47_362353, NODE_288_length_35831_cov_48_299698, NODE_30187_length_3925_cov_42_753747, NODE_5181_length_10040_cov_66_792889, NODE_52201_length_2845_cov_51_117563, NODE_58538_length_2649_cov_76_519275, NODE_2537_length_14174_cov_54_271336